# Cardiolipin Biosynthesis CL(i-13:0/14:0/i-16:0/18:2(9Z,11Z)) (SMP0231548, PW233291)

Organism: Homo sapiens
Category: Metabolite Pathway / Metabolic

## Reactions among these elements
1. Dihydroxyacetone phosphate + NADH => Glycerol 3-phosphate + NAD; catalyst: Glycerol-3-phosphate dehydrogenase [NAD(+)], cytoplasmic (GPD1)
2. Isotridecanoyl-CoA + Glycerol 3-phosphate => Coenzyme A + LysoPA(i-13:0/0:0); catalyst: Glycerol-3-phosphate acyltransferase (GPAM)

## Proteins
Glycerol-3-phosphate dehydrogenase [NAD(+)], cytoplasmic (GPD1, P21695); 1-Acyl-sn-glycerol-3-phosphate acyltransferase epsilon (AGPAT5, Q9NUQ2); Phosphatidate cytidylyltransferase 2 (CDS2, O95674); CDP-diacylglycerol--glycerol-3-phosphate 3-phosphatidyltransferase, mitochondrial (PGS1, Q32NB8); Phosphatidylglycerophosphatase and protein-tyrosine phosphatase 1 (PTPMT1, Q8WUK0); Cardiolipin synthase (CRLS1, Q9UJA2); Glycerol-3-phosphate acyltransferase

## Genes in the diagram
GPAM

## Metabolites
CDP-DG(i-16:0/18:2(9Z,11Z)); Coenzyme A; Cytidine monophosphate; Cytidine triphosphate; Dihydroxyacetone phosphate; Glycerol 3-phosphate; Hydrogen Ion; Isotridecanoyl-CoA; LysoPA(i-13:0/0:0); NAD; NADH; PG(16:0/16:0); Phosphate; Pyrophosphate; Tetradecanoyl-CoA ; Water

## Summary
Cardiolipin (CL) is an important component of the inner mitochondrial membrane where it constitutes about 20% of the total lipid composition. It is essential for the optimal function of numerous enzymes that are involved in mitochondrial energy metabolism (Wikipedia). Cardiolipin biosynthesis occurs mainly in the mitochondria, but there also exists an alternative synthesis route for CDP-diacylglycerol that takes place in the endoplasmic reticulum. This second route may supplement this pathway. All membrane-localized enzymes are coloured dark green in the image. First, dihydroxyacetone phosphate (or glycerone phosphate) from glycolysis is used by the cytosolic enzyme glycerol-3-phosphate dehydrogenase [NAD(+)] to synthesize sn-glycerol 3-phosphate. Second, the mitochondrial outer membrane enzyme glycerol-3-phosphate acyltransferase esterifies an acyl-group to the sn-1 position of sn-glycerol 3-phosphate to form 1-acyl-sn-glycerol 3-phosphate (lysophosphatidic acid or LPA). Third, the enzyme 1-acyl-sn-glycerol-3-phosphate acyltransferase converts LPA into phosphatidic acid (PA or 1,2-diacyl-sn-glycerol 3-phosphate) by esterifying an acyl-group to the sn-2 position of the glycerol backbone. PA is then transferred to the inner mitochondrial membrane to continue cardiolipin synthesis. Fourth, magnesium-dependent phosphatidate cytidylyltransferase catalyzes the conversion of PA into CDP-diacylglycerol. Fifth, CDP-diacylglycerol--glycerol-3-phosphate 3-phosphatidyltransferase synthesizes phosphatidylglycerophosphate (PGP). Sixth, phosphatidylglycerophosphatase and protein-tyrosine phosphatase dephosphorylates PGP to form phosphatidylglycerol (PG). Last, cardiolipin synthase catalyzes the synthesis of cardiolipin by transferring a phosphatidyl group from a second CDP-diacylglycerol to PG. It requires a divalent metal cation cofactor.

## References
PMID 16678169, PMID 21173190, PMID 22409430, PMID 18238778, PMID 16460752, PMID 24549054, PMID 7772607, PMID 14702039, PMID 17974005